One subsystem of Generated by homology with MetaCyc database (JunGeng/Microbiota-D3), a genome-scale metabolic model of Clostridium sp.: 12 reactions and 14 genes.

1. L-lactate dehydrogenase, EC 1.1.1.27
   (S)-lactate + NAD+ <=> NADH + H+ + pyruvate  (system)
   Genes: WP_008402259.1

2. glucokinase;alpha-D-glucopyranose 6-kinase;ATP:D-glucose 6-phosphotransferase;hexokinase, EC 2.7.1.1, 2.7.1.2
   ATP + D-Glucose => ADP + D-glucose-6-phosphate + H+  (system)
   Genes: WP_008401345.1

3. phosphohexose isomerase;phosphoglucose isomerase;glucose-6-phosphate isomerase;Glucose-6-phosphate isomerase;glucose 6-phosphate isomerase, EC 5.3.1.9
   D-glucose-6-phosphate <=> beta-D-fructofuranose 6-phosphate  (system)
   Genes: WP_008402430.1

4. glyceraldehyde-3-phosphate dehydrogenase;NAD-dependent glyceraldehyde-3-phosphate dehydrogenase;NAD+-dependent glyceraldehyde-3-phosphate dehydrogenase;glyceraldehyde 3-phosphate dehydrogenase, EC 1.2.1.12
   D-glyceraldehyde 3-phosphate + NAD+ + phosphate <=> 3-phospho-D-glyceroyl-phosphate + NADH + H+  (system)
   Genes: WP_004852921.1

5. phosphoglycerate kinase;3-phosphoglycerate kinase, EC 2.7.2.3
   ATP + 3-phospho-D-glycerate <=> ADP + 3-phospho-D-glyceroyl-phosphate  (system)
   Genes: WP_008400723.1

6. acetate kinase, EC 2.7.2.1
   acetate + ATP <=> acetyl phosphate + ADP  (system)
   Genes: WP_008400892.1

7. 2,3-bisphosphoglycerate-independent phosphoglycerate mutase;2,3-bisphosphoglycerate-dependent phosphoglycerate mutase;cofactor-independent phosphoglycerate mutase, EC 5.4.2.12
   2-phospho-D-glycerate <=> 3-phospho-D-glycerate  (system)
   Genes: WP_008400728.1 or WP_008401771.1

8. enolase;phosphoglycerate enolase;phosphopyruvate hydratase, EC 4.2.1.11
   2-phospho-D-glycerate <=> phosphoenolpyruvate + H2O  (system)
   Genes: WP_044944935.1 or WP_044945806.1

9. pyruvate kinase, EC 2.7.1.40
   ADP + phosphoenolpyruvate + H+ => ATP + pyruvate  (system)
   Genes: WP_008400269.1

10. transketolase;sedoheptulose-7-phosphate:D-glyceraldehyde-3-phosphate glycoaldehyde transferase, EC 2.2.1.1
   Sedoheptulose7-phosphate + D-glyceraldehyde 3-phosphate <=> ribose-5-phosphate + D-xylulose 5-phosphate  (system)
   Genes: WP_044945130.1

11. ribose-5-phosphate isomerase;ribose-5-phosphate isomerase A;ribose 5-phosphate isomerase, EC 5.3.1.6
   ribose-5-phosphate <=> D-ribulose 5-phosphate  (system)
   Genes: WP_021944910.1

12. ribulose-phosphate 3-epimerase;ribulose phosphate 3-epimerase;pentose-5-phosphate 3-epimerase, EC 5.1.3.1
   D-ribulose 5-phosphate <=> D-xylulose 5-phosphate  (system)
   Genes: WP_008401588.1

Genes: WP_008402259.1, WP_008401345.1, WP_004852921.1, WP_008400892.1, WP_008400728.1, WP_008401771.1, WP_044944935.1, WP_044945806.1, WP_044945130.1, WP_008401588.1, WP_021944910.1, WP_008400723.1, WP_008402430.1, WP_008400269.1

Subsystem: Bifidobacterium shunt